Nucleotide metabolism - Acetivibrio thermocellus ATCC 27405
KEGG pathway cth01232
Organism: Acetivibrio thermocellus ATCC 27405 (Prokaryotes > Bacteria > Clostridia > Acetivibrio)
Genes are placed on KEGG's reference pathway by orthology. The organism may not use every step.
Class: Pathway map

## Guanine ribonucleotide biosynthesis, IMP => GDP,GTP (module M00050, complete in this genome)
1. IMP => Xanthosine 5'-phosphate. IMP + NAD+ + H2O <=> Xanthosine 5'-phosphate + NADH + H+ (R01130, EC 1.1.1.205). Catalysed by IMP dehydrogenase: Cthe_0681.
2. Xanthosine 5'-phosphate => GMP. ATP + Xanthosine 5'-phosphate + Ammonia <=> AMP + Diphosphate + GMP (R01230, EC 6.3.5.2). Catalysed by GMP synthase (glutamine-hydrolysing): Cthe_0375. Alternatively: ATP + Xanthosine 5'-phosphate + L-Glutamine + H2O <=> AMP + Diphosphate + GMP + L-Glutamate (R01231, EC 6.3.5.2). Catalysed by GMP synthase (glutamine-hydrolysing): Cthe_0375.
3. GMP <=> GDP. ATP + GMP <=> ADP + GDP (R00332, EC 2.7.4.8). Catalysed by guanylate kinase: Cthe_1315.
4. GDP <=> GTP. ATP + GDP <=> ADP + GTP (R00330, EC 2.7.4.6). Catalysed by nucleoside-diphosphate kinase: Cthe_0716.

## Pyrimidine ribonucleotide biosynthesis, UMP => UDP/UTP,CDP/CTP (module M00052, complete in this genome)
1. UMP <=> UDP. ATP + UMP <=> ADP + UDP (R00158, EC 2.7.4.22). Catalysed by uridylate kinase: Cthe_1004.
2. UDP <=> UTP. ATP + UDP <=> ADP + UTP (R00156, EC 2.7.4.6). Catalysed by nucleoside-diphosphate kinase: Cthe_0716.
3. UTP => CTP. ATP + UTP + Ammonia <=> ADP + Orthophosphate + CTP (R00571, EC 6.3.4.2). Catalysed by CTP synthase: Cthe_1923. Alternatively: ATP + UTP + L-Glutamine + H2O <=> ADP + Orthophosphate + CTP + L-Glutamate (R00573, EC 6.3.4.2). Catalysed by CTP synthase: Cthe_1923.
4. CTP <=> CDP. ATP + CDP <=> ADP + CTP (R00570, EC 2.7.4.6). Catalysed by nucleoside-diphosphate kinase: Cthe_0716.

## Adenine ribonucleotide biosynthesis, IMP => ADP,ATP (module M00049, complete in this genome)
1. IMP => N6-(1,2-Dicarboxyethyl)-AMP. GTP + IMP + L-Aspartate <=> GDP + Orthophosphate + N6-(1,2-Dicarboxyethyl)-AMP (R01135, EC 6.3.4.4). Catalysed by adenylosuccinate synthase: Cthe_3093.
2. N6-(1,2-Dicarboxyethyl)-AMP => AMP. N6-(1,2-Dicarboxyethyl)-AMP <=> Fumarate + AMP (R01083, EC 4.3.2.2). Catalysed by adenylosuccinate lyase: Cthe_0741.
3. AMP <=> ADP. ATP + AMP <=> 2 ADP (R00127, EC 2.7.4.3). Catalysed by adenylate kinase: Cthe_2924.
4. ADP <=> ATP. ATP + NDP <=> ADP + Nucleoside triphosphate (R00331, EC 2.7.4.6). Catalysed by nucleoside-diphosphate kinase: Cthe_0716.

## Deoxyribonucleotide biosynthesis, ADP/GDP/CDP/UDP => dATP/dGTP/dCTP/dUTP (module M00053, partly present)
1. ADP => dADP. dADP + Thioredoxin disulfide + H2O <=> Thioredoxin + ADP (R02017, EC 1.17.4.1). Catalysed by ribonucleoside-diphosphate reductase alpha chain: Cthe_0053.
2. dADP <=> dATP. ATP + dADP <=> ADP + dATP (R01137, EC 2.7.4.6). Catalysed by nucleoside-diphosphate kinase: Cthe_0716.
3. New starting compound: GDP => dGDP. dGDP + Thioredoxin disulfide + H2O <=> GDP + Thioredoxin (R02019, EC 1.17.4.1). Catalysed by ribonucleoside-diphosphate reductase alpha chain: Cthe_0053.
4. dGDP <=> dGTP. ATP + dGDP <=> ADP + dGTP (R01857, EC 2.7.4.6). Catalysed by nucleoside-diphosphate kinase: Cthe_0716.
5. New starting compound: CDP => dCDP. dCDP + Thioredoxin disulfide + H2O <=> Thioredoxin + CDP (R02024, EC 1.17.4.1). Catalysed by ribonucleoside-diphosphate reductase alpha chain: Cthe_0053.
6. dCDP <=> dCTP. ATP + dCDP <=> ADP + dCTP (R02326, EC 2.7.4.6). Catalysed by nucleoside-diphosphate kinase: Cthe_0716.
7. New starting compound: UDP <=> dUDP. dUDP + Thioredoxin disulfide + H2O <=> Thioredoxin + UDP (R02018, EC 1.17.4.1). Catalysed by ribonucleoside-diphosphate reductase alpha chain: Cthe_0053.
8. dUDP <=> dUTP. ATP + dUDP <=> ADP + dUTP (R02331, EC 2.7.4.6). Catalysed by nucleoside-diphosphate kinase: Cthe_0716.

## Pyrimidine deoxyribonucleotide biosynthesis, UDP => dTTP (module M00938, partly present)
1. UDP <=> dUDP. Reaction R02018 (Cthe_0053), as in step 7 of module M00053.
2. dUDP <=> dUTP. Reaction R02331 (Cthe_0716), as in step 8 of module M00053.
3. dUTP => dUMP. dUTP + H2O <=> dUMP + Diphosphate (R02100, EC 3.6.1.23). Catalysed by dUTP diphosphatase: Cthe_2085.
4. dUMP => dTMP. dUMP + 5,10-Methylenetetrahydrofolate <=> Dihydrofolate + dTMP (R02101, EC 2.1.1.45). Catalysed by thymidylate synthase: Cthe_1227.
5. dTMP => dTDP. ATP + dTMP <=> ADP + dTDP (R02094, EC 2.7.4.9). Catalysed by dTMP kinase: Cthe_2107.
6. dTDP <=> dTTP. ATP + dTDP <=> ADP + dTTP (R02093, EC 2.7.4.6). Catalysed by nucleoside-diphosphate kinase: Cthe_0716.

## Guanine ribonucleotide degradation, GMP => Urate (module M00959, partly present)
1. GMP => Guanosine. Reaction R01227. No gene is listed for this step.
2. Guanosine <=> Guanine. Guanosine + Orthophosphate <=> Guanine + alpha-D-Ribose 1-phosphate (R02147, EC 2.4.2.1). Catalysed by purine-nucleoside phosphorylase: Cthe_1201; purine-nucleoside phosphorylase: Cthe_1575; purine-nucleoside/S-methyl-5'-thioadenosine phosphorylase / adenosine deaminase: Cthe_0911.
3. Guanine => Xanthine. Guanine + H2O <=> Xanthine + Ammonia (R01676, EC 3.5.4.3). Catalysed by guanine deaminase: Cthe_2515.
4. Xanthine => Urate. Reaction R02103 or R02107. No gene is listed for this step.

## Further reactions
* Adenosine => Inosine. Adenosine + H2O <=> Inosine + Ammonia (R01560, EC 3.5.4.4). Catalysed by purine-nucleoside/S-methyl-5'-thioadenosine phosphorylase / adenosine deaminase: Cthe_0911.
* Inosine <=> Hypoxanthine. Inosine + Orthophosphate <=> Hypoxanthine + alpha-D-Ribose 1-phosphate (R01863, EC 2.4.2.1). Catalysed by purine-nucleoside phosphorylase: Cthe_1201; purine-nucleoside phosphorylase: Cthe_1575; purine-nucleoside/S-methyl-5'-thioadenosine phosphorylase / adenosine deaminase: Cthe_0911.
* Adenine <=> AMP. AMP + Diphosphate <=> Adenine + 5-Phospho-alpha-D-ribose 1-diphosphate (R00190, EC 2.4.2.7). Catalysed by adenine phosphoribosyltransferase: Cthe_1345.
* Hypoxanthine => IMP. IMP + Diphosphate <=> Hypoxanthine + 5-Phospho-alpha-D-ribose 1-diphosphate (R01132, EC 2.4.2.8). Catalysed by hypoxanthine phosphoribosyltransferase: Cthe_2254.
* dGTP => Deoxyguanosine. dGTP + H2O <=> Deoxyguanosine + Triphosphate (R01856, EC 3.1.5.1). Catalysed by dGTPase: Cthe_0897, Cthe_2141.
* dGMP => Deoxyguanosine. dGMP + H2O <=> Deoxyguanosine + Orthophosphate (R01968, EC 3.1.3.89). Catalysed by 5'-deoxynucleotidase: Cthe_2359.
* Deoxyguanosine <=> Guanine. Deoxyguanosine + Orthophosphate <=> Guanine + 2-Deoxy-D-ribose 1-phosphate (R01969, EC 2.4.2.1). Catalysed by purine-nucleoside phosphorylase: Cthe_1201; purine-nucleoside phosphorylase: Cthe_1575.
* Guanine => GMP. GMP + Diphosphate <=> Guanine + 5-Phospho-alpha-D-ribose 1-diphosphate (R01229, EC 2.4.2.8). Catalysed by hypoxanthine phosphoribosyltransferase: Cthe_2254.
* dGMP <=> dGDP. ATP + dGMP <=> ADP + dGDP (R02090, EC 2.7.4.8). Catalysed by guanylate kinase: Cthe_1315.
* Uracil => UMP. UMP + Diphosphate <=> Uracil + 5-Phospho-alpha-D-ribose 1-diphosphate (R00966, EC 2.4.2.9). Catalysed by uracil phosphoribosyltransferase: Cthe_2598; pyrimidine operon attenuation protein / uracil phosphoribosyltransferase: Cthe_0954.
* Uridine => UMP. ATP + Uridine <=> ADP + UMP (R00964, EC 2.7.1.48). Catalysed by uridine kinase: Cthe_0332.
* Uridine => UMP. GTP + Uridine <=> GDP + UMP (R00968, EC 2.7.1.48). Catalysed by uridine kinase: Cthe_0332.
* Uridine <=> Uracil. Uridine + Orthophosphate <=> Uracil + alpha-D-Ribose 1-phosphate (R01876, EC 2.4.2.2). Catalysed by pyrimidine-nucleoside phosphorylase: Cthe_0678.
* Cytidine => CMP. ATP + Cytidine <=> ADP + CMP (R00513, EC 2.7.1.48). Catalysed by uridine kinase: Cthe_0332.
* CMP <=> CDP. ATP + CMP <=> ADP + CDP (R00512, EC 2.7.4.25). Catalysed by CMP/dCMP kinase: Cthe_0712.
* Cytidine => CMP. GTP + Cytidine <=> GDP + CMP (R00517, EC 2.7.1.48). Catalysed by uridine kinase: Cthe_0332.
* Cytidine => Uridine. Cytidine + H2O <=> Uridine + Ammonia (R01878, EC 3.5.4.5). Catalysed by cytidine deaminase: Cthe_1068, Cthe_1582.
* Cytidine <=> Cytosine. Cytidine + Orthophosphate <=> Cytosine + alpha-D-Ribose 1-phosphate (R02296, EC 2.4.2.2). Catalysed by pyrimidine-nucleoside phosphorylase: Cthe_0678.
* dCMP => dUMP. dCMP + H2O <=> dUMP + Ammonia (R01663, EC 3.5.4.12). Catalysed by dCMP deaminase: Cthe_2599.
* dUMP => dUDP. ATP + dUMP <=> ADP + dUDP (R02098, EC 2.7.4.9). Catalysed by dTMP kinase: Cthe_2107.
* dUMP => Deoxyuridine. dUMP + H2O <=> Deoxyuridine + Orthophosphate (R02102, EC 3.1.3.89). Catalysed by 5'-deoxynucleotidase: Cthe_2359.
* dCMP => Deoxycytidine. dCMP + H2O <=> Deoxycytidine + Orthophosphate (R01664, EC 3.1.3.89). Catalysed by 5'-deoxynucleotidase: Cthe_2359.
* dCMP <=> dCDP. ATP + dCMP <=> ADP + dCDP (R01665, EC 2.7.4.25). Catalysed by CMP/dCMP kinase: Cthe_0712.
* Deoxycytidine => Deoxyuridine. Deoxycytidine + H2O <=> Deoxyuridine + Ammonia (R02485, EC 3.5.4.5). Catalysed by cytidine deaminase: Cthe_1068, Cthe_1582.
* dCTP => dUTP. dCTP + H2O <=> dUTP + Ammonia (R02325, EC 3.5.4.13). Catalysed by dCTP deaminase: Cthe_1477.
* dTMP => Thymidine. dTMP + H2O <=> Thymidine + Orthophosphate (R01569, EC 3.1.3.89). Catalysed by 5'-deoxynucleotidase: Cthe_2359.
* Thymidine <=> Thymine. Thymidine + Orthophosphate <=> Thymine + 2-Deoxy-D-ribose 1-phosphate (R01570, EC 2.4.2.2). Catalysed by pyrimidine-nucleoside phosphorylase: Cthe_0678.
* dTTP => dTMP. dTTP + H2O <=> dTMP + Diphosphate (R11323, EC 3.6.1.9, 3.6.1.-). Catalysed by nucleoside triphosphate diphosphatase: Cthe_2656; nucleoside triphosphate pyrophosphatase: Cthe_0087.
* Adenosine <=> Adenine. Adenosine + Orthophosphate <=> Adenine + alpha-D-Ribose 1-phosphate (R01561, EC 2.4.2.1). Catalysed by purine-nucleoside phosphorylase: Cthe_1201; purine-nucleoside phosphorylase: Cthe_1575; purine-nucleoside/S-methyl-5'-thioadenosine phosphorylase / adenosine deaminase: Cthe_0911.
* Xanthine => Xanthosine 5'-phosphate. Xanthosine 5'-phosphate + Diphosphate <=> Xanthine + 5-Phospho-alpha-D-ribose 1-diphosphate (R02142, EC 2.4.2.8). Catalysed by hypoxanthine phosphoribosyltransferase: Cthe_2254.
* Xanthosine <=> Xanthine. Xanthosine + Orthophosphate <=> Xanthine + alpha-D-Ribose 1-phosphate (R02297, EC 2.4.2.1). Catalysed by purine-nucleoside phosphorylase: Cthe_1201; purine-nucleoside phosphorylase: Cthe_1575.
* ATP => AMP. ATP + H2O <=> AMP + Diphosphate (R00087, EC 3.6.1.9). Catalysed by nucleoside triphosphate diphosphatase: Cthe_2656.
* ATP => dATP. ATP + Formate <=> dATP + CO2 + H2O (R11634, EC 1.1.98.6). Catalysed by ribonucleoside-triphosphate reductase (formate): Cthe_0646.
* GTP => GMP. GTP + H2O <=> GMP + Diphosphate (R00426, EC 3.6.1.9). Catalysed by nucleoside triphosphate diphosphatase: Cthe_2656.
* GTP => dGTP. GTP + Formate <=> dGTP + CO2 + H2O (R11633, EC 1.1.98.6). Catalysed by ribonucleoside-triphosphate reductase (formate): Cthe_0646.
* UTP => UMP. UTP + H2O <=> UMP + Diphosphate (R00662, EC 3.6.1.9, 3.6.1.-). Catalysed by nucleoside triphosphate diphosphatase: Cthe_2656; nucleoside triphosphate pyrophosphatase: Cthe_0087.
* UTP => dUTP. UTP + Formate <=> dUTP + CO2 + H2O (R11635, EC 1.1.98.6). Catalysed by ribonucleoside-triphosphate reductase (formate): Cthe_0646.
* CTP => CMP. CTP + H2O <=> CMP + Diphosphate (R00515, EC 3.6.1.9, 3.6.1.-). Catalysed by nucleoside triphosphate diphosphatase: Cthe_2656; nucleoside triphosphate pyrophosphatase: Cthe_0087.
* CTP => dCTP. CTP + Formate <=> dCTP + CO2 + H2O (R11636, EC 1.1.98.6). Catalysed by ribonucleoside-triphosphate reductase (formate): Cthe_0646.
* XTP => Xanthosine 5'-phosphate. XTP + H2O <=> Xanthosine 5'-phosphate + Diphosphate (R02720, EC 3.6.1.66). Catalysed by XTP/dITP diphosphohydrolase: Cthe_0189.
* dIDP <=> dITP. ATP + dIDP <=> ADP + dITP (R03530, EC 2.7.4.6). Catalysed by nucleoside-diphosphate kinase: Cthe_0716.
* dITP => 2'-Deoxyinosine 5'-phosphate. dITP + H2O <=> 2'-Deoxyinosine 5'-phosphate + Diphosphate (R03531, EC 3.6.1.66). Catalysed by XTP/dITP diphosphohydrolase: Cthe_0189.
* 2'-Deoxyinosine 5'-phosphate => Deoxyinosine. 2'-Deoxyinosine 5'-phosphate + H2O <=> Deoxyinosine + Orthophosphate (R12958, EC 3.1.3.89). Catalysed by 5'-deoxynucleotidase: Cthe_2359.
* Deoxyinosine <=> Hypoxanthine. Deoxyinosine + Orthophosphate <=> Hypoxanthine + 2-Deoxy-D-ribose 1-phosphate (R02748, EC 2.4.2.1). Catalysed by purine-nucleoside phosphorylase: Cthe_1201; purine-nucleoside phosphorylase: Cthe_1575.
* IDP <=> ITP. ATP + IDP <=> ADP + ITP (R00722, EC 2.7.4.6). Catalysed by nucleoside-diphosphate kinase: Cthe_0716.
* dAMP <=> dADP. ATP + dAMP <=> ADP + dADP (R01547, EC 2.7.4.3). Catalysed by adenylate kinase: Cthe_2924.
* dAMP => Deoxyadenosine. dAMP + H2O <=> Deoxyadenosine + Orthophosphate (R02088, EC 3.1.3.89). Catalysed by 5'-deoxynucleotidase: Cthe_2359.
* Deoxyadenosine <=> Adenine. Deoxyadenosine + Orthophosphate <=> Adenine + 2-Deoxy-D-ribose 1-phosphate (R02557, EC 2.4.2.1). Catalysed by purine-nucleoside phosphorylase: Cthe_1201; purine-nucleoside phosphorylase: Cthe_1575.

## Modules complete in this genome
* Adenine ribonucleotide biosynthesis, IMP => ADP,ATP (M00049)
* Guanine ribonucleotide biosynthesis, IMP => GDP,GTP (M00050)
* Pyrimidine ribonucleotide biosynthesis, UMP => UDP/UTP,CDP/CTP (M00052)
